Selenocompound metabolism - Bacillus sp. FCW2
KEGG pathway bafc00450
Organism: Bacillus sp. FCW2 (Prokaryotes > Bacteria > Bacilli > Bacillus)
The steps and any description are KEGG's general ones. This genome's genes are matched to them by orthology.
Only part of this genome's gene assignments is listed here.
Class: Metabolism > Metabolism of other amino acids

Reactions:
L-Selenocysteine => L-Alanine + Hydrogen selenide. L-Selenocysteine + Reduced acceptor <=> Hydrogen selenide + L-Alanine + Acceptor (R03599, EC 4.4.1.16). Catalysed by cysteine desulfurase / selenocysteine lyase: sufS (K3G25_13820).
Selenate => Adenylyl selenate. ATP + Selenate <=> Diphosphate + Adenylyl selenate (R04929, EC 2.7.7.4). Catalysed by sulfate adenylyltransferase: sat (K3G25_10035).
L-Selenocystathionine => Selenohomocysteine. L-Selenocystathionine + H2O <=> Selenohomocysteine + Ammonia + Pyruvate (R04941, EC 4.4.1.13). Catalysed by cysteine-S-conjugate beta-lyase: metC (K3G25_01560).
Selenohomocysteine => L-Selenomethionine. Selenohomocysteine + 5-Methyltetrahydropteroyltri-L-glutamate <=> L-Selenomethionine + Tetrahydropteroyltri-L-glutamate (R09365, EC 2.1.1.14). Catalysed by 5-methyltetrahydropteroyltriglutamate--homocysteine methyltransferase: metE (K3G25_02320).
L-Selenomethionine => Selenomethionyl-tRNA(Met). ATP + L-Selenomethionine + tRNA(Met) <=> AMP + Diphosphate + Selenomethionyl-tRNA(Met) (R04773, EC 6.1.1.10). Catalysed by methionyl-tRNA synthetase: metG (K3G25_19710).
Selenite => Hydrogen selenide. Hydrogen selenide + 3 NADP+ + 3 H2O <=> Selenite + 3 NADPH + 5 H+ (R03596, EC 1.8.1.9). Catalysed by thioredoxin reductase (NADPH): trxB (K3G25_16510).
Methylselenic acid => Methaneselenol. 2 NADPH + 2 H+ + Methylselenic acid <=> 2 NADP+ + 2 H2O + Methaneselenol (R09372, EC 1.8.1.9). Catalysed by thioredoxin reductase (NADPH): trxB.
